One subsystem of KBase model GCF_000832305.1, a genome-scale metabolic model of Cupriavidus basilensis: 12 reactions and 21 genes.
The model file names no subsystems; reactions are grouped by the subsystem or pathway that their identifiers have in BiGG, VMH, KEGG or MetaCyc, so a group may be only a fragment of its pathway.

1. (S)-malate:NAD+ oxidoreductase, EC 1.1.1.299, 1.1.1.37
   NAD + L-Malate ⇌ NADH + Oxaloacetate + H+  (cytosol)
   Genes: RR42_RS02230 and RR42_RS14465

2. acetyl-CoA:oxaloacetate C-acetyltransferase (thioester-hydrolysing), EC 2.3.3.1, 2.3.3.16, 2.3.3.3
   H2O + Acetyl-CoA + Oxaloacetate → CoA + H+ + Citrate  (cytosol)
   Genes: RR42_RS14430 and RR42_RS32385 and RR42_RS36245

3. citrate hydro-lyase (cis-aconitate-forming), EC 4.2.1.3, 4.2.1.4
   Citrate ⇌ H2O + cis-Aconitate  (cytosol)
   Genes: RR42_RS23515 or RR42_RS14490

4. isocitrate hydro-lyase (cis-aconitate-forming), EC 4.2.1.3
   Isocitrate ⇌ H2O + cis-Aconitate  (cytosol)
   Genes: RR42_RS23515 or RR42_RS14490

5. Succinate:CoA ligase (ADP-forming), EC 6.2.1.5
   ATP + CoA + Succinate ⇌ ADP + Phosphate + Succinyl-CoA  (cytosol)
   Genes: RR42_RS31375 and RR42_RS03100 and RR42_RS31380 and RR42_RS03095

6. succinyl-CoA:enzyme N6-(dihydrolipoyl)lysine S-succinyltransferase, EC 2.3.1.61
   Succinyl-CoA + Dihydrolipoamide ⇌ CoA + S-Succinyldihydrolipoamide  (cytosol)
   Genes: RR42_RS12935

7. 3-Carboxy-1-hydroxypropyl-ThPP:lipoamde, EC 1.2.4.2
   Lipoamide + 3-Carboxy-1-hydroxypropyl-ThPP ⇌ TPP + S-Succinyldihydrolipoamide  (cytosol)
   Genes: RR42_RS12940

8. 2-Oxoglutarate:Thiamin diphosphate 2-oxidoreductase(decarboxylating, EC 1.2.4.2
   2-Oxoglutarate + TPP + H+ → CO2 + 3-Carboxy-1-hydroxypropyl-ThPP  (cytosol)
   Genes: RR42_RS12940

9. Isocitrate:NAD+ oxidoreductase (decarboxylating), EC 1.1.1.286, 1.1.1.41
   NAD + Isocitrate → NADH + CO2 + 2-Oxoglutarate  (cytosol)
   Genes: RR42_RS29535 and RR42_RS22955

10. (S)-malate hydro-lyase (fumarate-forming), EC 4.2.1.2
   L-Malate ⇌ H2O + Fumarate  (cytosol)
   Genes: (RR42_RS27740 and RR42_RS13905) or (RR42_RS33090 and RR42_RS37365)

11. Isocitrate:NADP+ oxidoreductase (decarboxylating), EC 1.1.1.42
   NADP + Isocitrate ⇌ NADPH + H+ + Oxalosuccinate  (cytosol)
   Genes: RR42_RS17135 and RR42_RS28800

12. oxalosuccinate carboxy-lyase (2-oxoglutarate-forming), EC 1.1.1.42, 4.1.1.-
   H+ + Oxalosuccinate → CO2 + 2-Oxoglutarate  (cytosol)
   Genes: RR42_RS17135 and RR42_RS28800

Genes: RR42_RS17135, RR42_RS28800, RR42_RS12940, RR42_RS12935, RR42_RS02230, RR42_RS14465, RR42_RS31375, RR42_RS03100, RR42_RS31380, RR42_RS03095, RR42_RS29535, RR42_RS22955, RR42_RS27740, RR42_RS13905, RR42_RS33090, RR42_RS37365, RR42_RS23515, RR42_RS14490, RR42_RS14430, RR42_RS32385, RR42_RS36245

Subsystem: Citrate cycle (TCA cycle)